SRR9205838.asm1 (Gibbons-Lab/2021_microbiome_course_data): Exchange and demand reactions
Organism: an organism or community that the file does not name
246 reactions.

Boundary reactions, cytosol, leaves the system: P-Cresol; 4-Hydroxy-benzyl alcohol; Aminoacetaldehyde; S-Adenosyl-4-methylthio-2-oxobutanoate; Lipoate (protein bound); Siroheme.

Boundary reactions, extracellular space, both ways: 1,4-alpha-D-glucan; 2',3'-Cyclic AMP; 2',3'-Cyclic CMP; 2',3'-Cyclic GMP; 2',3'-Cyclic UMP; 2,5-diketo-D-gluconate; 2-Aminoethylphosphonate; 2-Dehydro-D-gluconate; N 2 methyl 3 5 dinitrophenyl 4 methyl 3 5 dinitroaniline; 2 methylpropanoic acid; 2-Phosphoglycolate; 3,4-Dihydroxybenzoate; N N bis 3 5 dinitrotolyl amine; 3 AMP; 3 CMP; 3-Methylbutanoic acid; 3 methylbutanoic acid; 3 UMP; 4-Aminobutanoate; 4-Aminobutanal; 4-Amino-5-hydroxymethyl-2-methylpyrimidine; 4-Hydroxyphenylacetate; 4 Oxopentanoate; 5'-deoxyribose; 5-Methylcytosine; 5-Methylthio-D-ribose; L-alanine-L-glutamate; L-Cysteate; 3 hydroxyheptanoic acid; 3 Hydroxy 7 phenylheptanoic acid; 3 Hydroxy 6 phenylhexanoic acid; 3 Hydroxy 8 phenyloctanoic acid; 3 Hydroxy 5 phenylpentanoic acic; 4-aminobenzoate-glutamate; L Arabinitol; Acetaldehyde; N-Acetyl-D-glucosamine; N-Acetyl-L-glutamate; R Acetoin; Acetamide; Adenine; D-Alanine; L-Alanine; D-Alanyl-D-alanine; Alginate 5 units of D mannuronate completelly acetylated; N-Acetyl-D-glucosamine(anhydrous)N-Acetylmuramic acid; L-Arabinose; Alpha-L-Arabinan (3 subunits); L-Arginine; L-Asparagine; L-Aspartate; Biotin; Butyrate (n-C4:0); Benzoate; Calcium; L-Carnosine; Cellobiose; Choline; Choline sulfate; Citrate; Chloride; Carboxymycobactin T (R=8 carbon, final carbon is carboxyl group); CO2; Coenzyme A; Co2+; L-Carnitine; Copper; L-Cysteine; 2,3-dihydroxybenzoate; Diacetylchitobiose; DAMP; Decanoate (n-C10:0); DCMP; DGMP; DIMP C10H12N4O7P; Deoxyribose; DTMP; DUMP; 1-deoxy-D-xylulose; Enterochelin; Ethanolamine; Formaldehyde; Fe2+; Iron (Fe3+); Fe(III)dicitrate; 2-3-dihydroxybenzoylserine trimer-Fe-III; Ferrypyoverdine P putida KT2440 specific; Fe-enterobactin; Folate; L-Fucose; Fumarate; Sn-Glycero-3-phosphocholine; Glycerophosphoglycerol; Sn-Glycero-3-phospho-1-inositol; Glycerophosphoserine; Beta D-Galactose; D-Galactose; Galactomannan(n=4 repeat units mannose, alpha-1,4 man); Galactomannan(n=6 repeat units mannose, alpha-1,4 man); D-Galacturonate; Glycolaldehyde; D-Glucose; Glucomannan (n=4 repeat units, glc beta-1,4 man); Glucomannan (n=6 repeat units, glc beta-1,4 man); D-Glucuronate; L-Glutamine; L-Glutamate; Beta-1,3/1,4-glucan (Barley, n=4, Glc beta1->3,4 Glc); Beta-1,3/1,4-glucan (Barley, n=6, Glc beta1->3,4 Glc); Glycine; Glycine betaine; Glycerol 2-phosphate; Glycerol 3-phosphate; Glycerol; Glycolate; Oxidized glutathione; Reduced glutathione; Guanine; Hydrogen peroxide; H2O; Hydrogen sulfide; H+; Hydroxylamine; Bicarbonate; L-Histidine; Heptanoate; Hexanoate (n-C6:0); Isobutanol; L-Isoleucine; IMP; Indole; Myo-Inositol; Iron bound extracellular staphyloferrin A; Iron bound extracellular staphyloferrin B; Potassium; D-Lactate; L-Lactate; Lactose; L-Leucine; Lipoate; Laminaribiose; L-Lysine; M-Xylene; D-Malate; L-Malate; Maltose; D-Mannose; 2(alpha-D-Mannosyl)-D-glycerate; Mannotetraose; Methanol.

Boundary reactions, extracellular space, both ways: D-Methionine; L-Methionine; 1-O-methyl-Beta-D-glucuronate; L methionine R oxide; L Methionine S oxide; Magnesium; Manganese; Molybdate; Methanesulfonate; Nitrogen; Nicotinamide; Ammonium; Nitrite; Nitrate; Nitric oxide; O2; Octanoate (n-C8:0); Ornithine; Oxalate; P-methyltoluene; Phenylacetaldehyde; Phenylethyl alcohol; Phenethylamine; L-Phenylalanine; 7 Phenylheptanoic acid; 6 Phenylhexanoic acid; Protoheme; 8 Phenyloctanoic acid; 5 phenylvaleric acid; Phosphate; Pimelate; Diphosphate; Phosphonate; L-Proline; L-Prolinylglycine; O-Phospho-L-serine; Pentanoate; Putrescine; Pyoverdine P putida specific; Alpha-D-Ribose 5-phosphate; Raffinose; D-Ribose; Riboflavin C17H20N4O6; L-Rhamnose; Sulfur; Salicylate; Salmochelin-S2-Fe-III; Salmochelin-S4; Salmochelin-S4-Fe-III; Salmochelin-SX; D-Sorbitol; Selenate; D-Serine; L-Serine; Siroheme; Selenite; Sulfite; Sulfate; Spermidine; Staphyloferrin A; Staphyloferrin B; Succinate; Sucrose; D-tartrate; Taurine; Thiamin; L-Threonine; L-Threonine O-3-phosphate; Thymine; Trimethylamine; 2 4 6 Trinitrotoluene; Toluene; Trehalose; L-Tryptophan; Trithionate; L-Tyrosine; Undecaprenyl diphosphate; Undecaprenyl phosphate; UDPglucose; Uracil; Urate; Urea; L-Valine; Xanthine; Xanthosine 5'-phosphate; Xylotriose; D-Xylose; Xylan (4 backbone units, 1 glcur side chain); Xylobiose; Zinc.